One subsystem of 699034.5 (emmamglass/PATHGENN), a genome-scale metabolic model of Clostridioides difficile BI1: 8 reactions and 14 genes.
The model file names no subsystems; reactions are grouped by the subsystem or pathway that their identifiers have in BiGG, VMH, KEGG or MetaCyc, so a group may be only a fragment of its pathway.
Gene identifiers with a prefix, such as cdf:CD630_26910, appear to be sequence matches in KEGG and can belong to other species.

reaction | equation | compartment | EC | gene rule | PMID
6-Methylthiopurine 5'-Monophosphate Ribonucleotide:Diphosphate Phospho-D-Ribosyltransferase | 6-Methylmercaptopurine + PRPP <-> 6-Methylthioinosine-5'-monophosphate + PPi + H+ | cytosol | 2.4.2.8 | cdf:CD630_26910 or cdc:CD196_3045 | -
6-Thioinosine 5'-Monophosphate:Diphosphate Phospho-D-Ribosyltransferase | Mercaptopurine + PRPP <-> 6-Thioinosine 5'-monophosphate + PPi + H+ | cytosol | 2.4.2.8 | cdf:CD630_26910 or cdc:CD196_3045 | -
6-thioinosine 5'-monophosphate:NAD+ oxidoreductase | 6-Thioinosine 5'-monophosphate + H2O + NAD <-> 6-Thioxanthine 5'-monophosphate + NADH + H+ | cytosol | 1.1.1.205 | mfs:MFS40622_0148 or nir:NSED_00660 or mru:mru_1208 or cdf:CD630_23350 or mka:MK1600 | -
6-Thioxanthine 5'-Monophosphate:L-Glutamine Amido-Ligase (Amp-Forming) | H2O + ATP + L-Glutamine + 6-Thioxanthine 5'-monophosphate <-> 6-Thioguanosine monophosphate + PPi + AMP + L-Glutamate + 3 H+ | cytosol | 6.3.5.2 | cdc:CD196_0211 | -
6-Thioguanosine Monophosphate:Diphosphate Phospho-D-Ribosyltransferase | Thioguanine + PRPP <-> PPi + H+ + 6-Thioguanosine monophosphate | cytosol | 2.4.2.8 | cdf:CD630_26910 or cdc:CD196_3045 | -
5,6-dihydro-5-fluorouracil amidohydrolase | 5-Fluorodihydrouracil + H2O <-> 2-Fluoro-3-ureidopropionic acid + H+ | cytosol | 3.5.2.2 | cdf:CD630_31780 or cdc:CD196_1947 | -
5'-deoxy-5-fluorocytidine aminohydrolase | 5'-Deoxy-5-fluorocytidine + H2O + H+ <-> Doxifluridine + NH3 | cytosol | 3.5.4.5 | cdf:CD630_24380 or cdc:CD196_0730 | -
ATP:5-fluorouridine 5'-phosphotransferase | 5-Fluorouridine + ATP <-> 5-Fluorouridine monophosphate + ADP + H+ | cytosol | 2.7.1.48 | ial:IALB_0134 or cdc:CD196_0498 | -

Genes: mfs:MFS40622_0148, nir:NSED_00660, mru:mru_1208, cdf:CD630_23350, mka:MK1600, cdc:CD196_0211, cdf:CD630_26910, cdc:CD196_3045, cdf:CD630_31780, cdc:CD196_1947, cdf:CD630_24380, cdc:CD196_0730, ial:IALB_0134, cdc:CD196_0498

Subsystem: Drug metabolism - other enzymes